# Metabolic pathways - Pseudoalteromonas nigrifaciens (part 3 of 8)
KEGG pathway png01100
Organism: Pseudoalteromonas nigrifaciens (Prokaryotes > Bacteria > other Gammaproteobacteria > Pseudoalteromonas)
Derived from the reference map by orthology, which does not show that the pathway is active here.

## Methylcitrate cycle (module M00982, complete in this genome)
5) (2S,3R)-3-Hydroxybutane-1,2,3-tricarboxylate <=> Succinate. (2S,3R)-3-Hydroxybutane-1,2,3-tricarboxylate <=> Pyruvate + Succinate (R00409, EC 4.1.3.30). Catalysed by isocitrate/methylisocitrate lyase: aceA (PNIG_b0076); methylisocitrate lyase: prpB (PNIG_a2388).
6) Succinate <=> Fumarate. Reaction R02164 (sdhA, sdhB, sdhC, sdhD), as in step 8 of module M00009.
7) Fumarate <=> (S)-Malate. Reaction R01082 (fumA, fumC), as in step 9 of module M00009.
8) (S)-Malate <=> Oxaloacetate. Reaction R00342 (mdh), as in step 10 of module M00009.

## Deoxyribonucleotide biosynthesis, ADP/GDP/CDP/UDP => dATP/dGTP/dCTP/dUTP (module M00053, complete in this genome)
1) ADP <=> dADP. dADP + Thioredoxin disulfide + H2O <=> Thioredoxin + ADP (R02017, EC 1.17.4.1). Catalysed by ribonucleoside-diphosphate reductase alpha chain: nrdA (PNIG_a1883); ribonucleoside-diphosphate reductase beta chain: nrdB (PNIG_a1882).
2) dADP <=> dATP. ATP + dADP <=> ADP + dATP (R01137, EC 2.7.4.6). Catalysed by nucleoside-diphosphate kinase: ndk (PNIG_b0213).
3) New starting compound: GDP <=> dGDP. dGDP + Thioredoxin disulfide + H2O <=> GDP + Thioredoxin (R02019, EC 1.17.4.1). Catalysed by ribonucleoside-diphosphate reductase alpha chain: nrdA; ribonucleoside-diphosphate reductase beta chain: nrdB.
4) dGDP <=> dGTP. ATP + dGDP <=> ADP + dGTP (R01857, EC 2.7.4.6). Catalysed by nucleoside-diphosphate kinase: ndk.
5) New starting compound: CDP <=> dCDP. dCDP + Thioredoxin disulfide + H2O <=> Thioredoxin + CDP (R02024, EC 1.17.4.1). Catalysed by ribonucleoside-diphosphate reductase alpha chain: nrdA; ribonucleoside-diphosphate reductase beta chain: nrdB.
6) dCDP <=> dCTP. ATP + dCDP <=> ADP + dCTP (R02326, EC 2.7.4.6). Catalysed by nucleoside-diphosphate kinase: ndk.
7) New starting compound: UDP <=> dUDP. dUDP + Thioredoxin disulfide + H2O <=> Thioredoxin + UDP (R02018, EC 1.17.4.1). Catalysed by ribonucleoside-diphosphate reductase alpha chain: nrdA; ribonucleoside-diphosphate reductase beta chain: nrdB.
8) dUDP <=> dUTP. ATP + dUDP <=> ADP + dUTP (R02331, EC 2.7.4.6). Catalysed by nucleoside-diphosphate kinase: ndk.

## Gluconeogenesis, oxaloacetate => fructose-6P (module M00003, complete in this genome)
1) Oxaloacetate <=> Phosphoenolpyruvate. ATP + Oxaloacetate <=> ADP + Phosphoenolpyruvate + CO2 (R00341, EC 4.1.1.49). Catalysed by phosphoenolpyruvate carboxykinase (ATP): pckA (PNIG_a0266).
2) Phosphoenolpyruvate <=> 2-Phospho-D-glycerate. 2-Phospho-D-glycerate <=> Phosphoenolpyruvate + H2O (R00658, EC 4.2.1.11). Catalysed by enolase 1/2/3: eno (PNIG_a0898).
3) 2-Phospho-D-glycerate <=> 3-Phospho-D-glycerate (R01518, EC 5.4.2.12). Catalysed by 2,3-bisphosphoglycerate-independent phosphoglycerate mutase: gpmI (PNIG_a0453).
4) 3-Phospho-D-glycerate <=> 3-Phospho-D-glyceroyl phosphate. ATP + 3-Phospho-D-glycerate <=> ADP + 3-Phospho-D-glyceroyl phosphate (R01512, EC 2.7.2.3). Catalysed by phosphoglycerate kinase: pgk (PNIG_a0713).
5) 3-Phospho-D-glyceroyl phosphate <=> D-Glyceraldehyde 3-phosphate. D-Glyceraldehyde 3-phosphate + Orthophosphate + NAD+ <=> 3-Phospho-D-glyceroyl phosphate + NADH + H+ (R01061, EC 1.2.1.12). Catalysed by glyceraldehyde 3-phosphate dehydrogenase (phosphorylating): gapA (PNIG_a1822), gapA (PNIG_a2563).
6) D-Glyceraldehyde 3-phosphate <=> Glycerone phosphate (R01015, EC 5.3.1.1). Catalysed by triosephosphate isomerase (TIM): tpiA (PNIG_a1051).
7) Glycerone phosphate + D-Glyceraldehyde 3-phosphate <=> D-Fructose 1,6-bisphosphate. D-Fructose 1,6-bisphosphate <=> Glycerone phosphate + D-Glyceraldehyde 3-phosphate (R01068, EC 4.1.2.13). Catalysed by fructose-bisphosphate aldolase, class I: PNIG_b0733; fructose-bisphosphate aldolase, class II: fbaA (PNIG_a0714), fbaA (PNIG_a1329).
8) D-Fructose 1,6-bisphosphate <=> D-Fructose 6-phosphate. D-Fructose 1,6-bisphosphate + H2O <=> D-Fructose 6-phosphate + Orthophosphate (R00762, EC 3.1.3.11). Catalysed by fructose-1,6-bisphosphatase I: fbp (PNIG_a0564), fbp (PNIG_b0734).

## Siroheme biosynthesis, glutamyl-tRNA => siroheme (module M00846, complete in this genome)
1) L-Glutamyl-tRNA(Glu) <=> (S)-4-Amino-5-oxopentanoate. Reaction R04109 (hemA), as in step 2 of module M00121.
2) (S)-4-Amino-5-oxopentanoate <=> 5-Aminolevulinate. Reaction R02272 (hemL), as in step 3 of module M00121.
3) 5-Aminolevulinate <=> Porphobilinogen. Reaction R00036 (hemB), as in step 4 of module M00121.
4) Porphobilinogen <=> Hydroxymethylbilane. Reaction R00084 (hemC), as in step 5 of module M00121.
5) Hydroxymethylbilane <=> Uroporphyrinogen III. Reaction R03165 (hemDX), as in step 6 of module M00121.
6) Uroporphyrinogen III <=> Precorrin 2. 2 S-Adenosyl-L-methionine + Uroporphyrinogen III <=> 2 S-Adenosyl-L-homocysteine + Precorrin 2 (R03194, EC 2.1.1.107). Catalysed by uroporphyrin-III C-methyltransferase / precorrin-2 dehydrogenase / sirohydrochlorin ferrochelatase: cysG (PNIG_a0249); uroporphyrinogen III methyltransferase / synthase: hemDX.
7) Precorrin 2 <=> Sirohydrochlorin. Precorrin 2 + NAD+ <=> Sirohydrochlorin + NADH + H+ (R03947, EC 1.3.1.76). Catalysed by uroporphyrin-III C-methyltransferase / precorrin-2 dehydrogenase / sirohydrochlorin ferrochelatase: cysG.
8) Sirohydrochlorin <=> Siroheme. Siroheme + 2 H+ <=> Fe2+ + Sirohydrochlorin (R02864, EC 4.99.1.4). Catalysed by uroporphyrin-III C-methyltransferase / precorrin-2 dehydrogenase / sirohydrochlorin ferrochelatase: cysG.

## Shikimate pathway, phosphoenolpyruvate + erythrose-4P => chorismate (module M00022, complete in this genome)
1) Phosphoenolpyruvate + D-Erythrose 4-phosphate <=> 2-Dehydro-3-deoxy-D-arabino-heptonate 7-phosphate. Phosphoenolpyruvate + D-Erythrose 4-phosphate + H2O <=> 2-Dehydro-3-deoxy-D-arabino-heptonate 7-phosphate + Orthophosphate (R01826, EC 2.5.1.54). Catalysed by 3-deoxy-7-phosphoheptulonate synthase: aroF (PNIG_b0747).
2) 2-Dehydro-3-deoxy-D-arabino-heptonate 7-phosphate <=> 3-Dehydroquinate. 2-Dehydro-3-deoxy-D-arabino-heptonate 7-phosphate <=> 3-Dehydroquinate + Orthophosphate (R03083, EC 4.2.3.4). Catalysed by 3-dehydroquinate synthase: aroB (PNIG_a3464).
3) 3-Dehydroquinate <=> 3-Dehydroshikimate. 3-Dehydroquinate <=> 3-Dehydroshikimate + H2O (R03084, EC 4.2.1.10). Catalysed by 3-dehydroquinate dehydratase II: aroQ (PNIG_a0301).
4) 3-Dehydroshikimate <=> Shikimate. Shikimate + NADP+ <=> 3-Dehydroshikimate + NADPH + H+ (R02413, EC 1.1.1.25). Catalysed by shikimate dehydrogenase: aroE (PNIG_a0040).
5) Shikimate <=> Shikimate 3-phosphate. ATP + Shikimate <=> ADP + Shikimate 3-phosphate (R02412, EC 2.7.1.71). Catalysed by shikimate kinase: aroK (PNIG_a3465).
6) Shikimate 3-phosphate <=> 5-O-(1-Carboxyvinyl)-3-phosphoshikimate. Phosphoenolpyruvate + Shikimate 3-phosphate <=> Orthophosphate + 5-O-(1-Carboxyvinyl)-3-phosphoshikimate (R03460, EC 2.5.1.19). Catalysed by 3-phosphoshikimate 1-carboxyvinyltransferase: aroA (PNIG_a1890).
7) 5-O-(1-Carboxyvinyl)-3-phosphoshikimate <=> Chorismate. 5-O-(1-Carboxyvinyl)-3-phosphoshikimate <=> Chorismate + Orthophosphate (R01714, EC 4.2.3.5). Catalysed by chorismate synthase: aroC (PNIG_a1188).

## Pyridoxal phosphate biosynthesis, erythrose-4P => pyridoxal-P (module M00124, complete in this genome)
1) D-Erythrose 4-phosphate <=> 4-Phospho-D-erythronate. D-Erythrose 4-phosphate + NAD+ + H2O <=> 4-Phospho-D-erythronate + NADH + H+ (R01825, EC 1.2.1.72). Catalysed by D-erythrose 4-phosphate dehydrogenase: epd (PNIG_a0712).
2) 4-Phospho-D-erythronate <=> 2-Oxo-3-hydroxy-4-phosphobutanoate. 4-Phospho-D-erythronate + NAD+ <=> 2-Oxo-3-hydroxy-4-phosphobutanoate + NADH + H+ (R04210, EC 1.1.1.290). Catalysed by erythronate-4-phosphate dehydrogenase: pdxB (PNIG_a2751).
3) 2-Oxo-3-hydroxy-4-phosphobutanoate <=> O-Phospho-4-hydroxy-L-threonine. O-Phospho-4-hydroxy-L-threonine + 2-Oxoglutarate <=> 2-Oxo-3-hydroxy-4-phosphobutanoate + L-Glutamate (R05085, EC 2.6.1.52). Catalysed by phosphoserine aminotransferase: serC (PNIG_a1888).
4) O-Phospho-4-hydroxy-L-threonine <=> 2-Amino-3-oxo-4-phosphonooxybutyrate. O-Phospho-4-hydroxy-L-threonine + NAD+ <=> 2-Amino-3-oxo-4-phosphonooxybutyrate + NADH + H+ (R05681, EC 1.1.1.262). Catalysed by 4-hydroxythreonine-4-phosphate dehydrogenase: pdxA (PNIG_a3348).
5) 2-Amino-3-oxo-4-phosphonooxybutyrate <=> 3-Amino-2-oxopropyl phosphate. 2-Amino-3-oxo-4-phosphonooxybutyrate <=> 3-Amino-2-oxopropyl phosphate + CO2 (R07406, EC 1.1.1.262). Catalysed by 4-hydroxythreonine-4-phosphate dehydrogenase: pdxA.
6) 3-Amino-2-oxopropyl phosphate <=> Pyridoxine phosphate. 3-Amino-2-oxopropyl phosphate + 1-Deoxy-D-xylulose 5-phosphate <=> Pyridoxine phosphate + Orthophosphate + 2 H2O (R05838, EC 2.6.99.2). Catalysed by pyridoxine 5-phosphate synthase: pdxJ (PNIG_a0891).
7) Pyridoxine phosphate <=> Pyridoxal phosphate. Pyridoxine phosphate + Oxygen <=> Hydrogen peroxide + Pyridoxal phosphate (R00278, EC 1.4.3.5). Catalysed by pyridoxamine 5'-phosphate oxidase: pdxH (PNIG_a0790).

## UDP-MurNAc biosynthesis, Fru-6P => UDP-MurNAc (module M00995, complete in this genome)
1) D-Fructose 6-phosphate <=> D-Glucosamine 6-phosphate. L-Glutamine + D-Fructose 6-phosphate <=> L-Glutamate + D-Glucosamine 6-phosphate (R00768, EC 2.6.1.16). Catalysed by glutamine---fructose-6-phosphate transaminase (isomerizing): glmS (PNIG_a3787).
2) D-Glucosamine 6-phosphate <=> alpha-D-Glucosamine 1-phosphate. alpha-D-Glucosamine 1-phosphate <=> D-Glucosamine 6-phosphate (R02060, EC 5.4.2.10). Catalysed by phosphoglucosamine mutase: glmM (PNIG_a0513), glmM (PNIG_a1050).
3) alpha-D-Glucosamine 1-phosphate <=> N-Acetyl-alpha-D-glucosamine 1-phosphate. Acetyl-CoA + alpha-D-Glucosamine 1-phosphate <=> CoA + N-Acetyl-alpha-D-glucosamine 1-phosphate (R05332, EC 2.3.1.157). Catalysed by bifunctional UDP-N-acetylglucosamine pyrophosphorylase / glucosamine-1-phosphate N-acetyltransferase: glmU (PNIG_a3796).
4) N-Acetyl-alpha-D-glucosamine 1-phosphate <=> UDP-N-acetyl-alpha-D-glucosamine. UTP + N-Acetyl-alpha-D-glucosamine 1-phosphate <=> Diphosphate + UDP-N-acetyl-alpha-D-glucosamine (R00416, EC 2.7.7.23). Catalysed by bifunctional UDP-N-acetylglucosamine pyrophosphorylase / glucosamine-1-phosphate N-acetyltransferase: glmU.
5) UDP-N-acetyl-alpha-D-glucosamine <=> UDP-N-acetyl-3-(1-carboxyvinyl)-D-glucosamine. Phosphoenolpyruvate + UDP-N-acetyl-alpha-D-glucosamine <=> UDP-N-acetyl-3-(1-carboxyvinyl)-D-glucosamine + Orthophosphate (R00660, EC 2.5.1.7). Catalysed by UDP-N-acetylglucosamine 1-carboxyvinyltransferase: murA (PNIG_a3238).
6) UDP-N-acetyl-3-(1-carboxyvinyl)-D-glucosamine <=> UDP-N-acetylmuramate. UDP-N-acetylmuramate + NAD+ <=> UDP-N-acetyl-3-(1-carboxyvinyl)-D-glucosamine + NADH + H+ (R03191, EC 1.3.1.98). Catalysed by UDP-N-acetylmuramate dehydrogenase: murB (PNIG_a3695). Alternatively: UDP-N-acetylmuramate + NADP+ <=> UDP-N-acetyl-3-(1-carboxyvinyl)-D-glucosamine + NADPH + H+ (R03192, EC 1.3.1.98). Catalysed by UDP-N-acetylmuramate dehydrogenase: murB.

## Tryptophan biosynthesis, chorismate => tryptophan (module M00023, complete in this genome)
1) Chorismate <=> Anthranilate. Chorismate + Ammonia <=> Anthranilate + Pyruvate + H2O (R00985, EC 4.1.3.27). Catalysed by anthranilate synthase component I: trpE (PNIG_a1721); anthranilate synthase component II: trpG (PNIG_a1719); anthranilate synthase/phosphoribosyltransferase: trpD (PNIG_a1718). Alternatively: Chorismate + L-Glutamine <=> Anthranilate + Pyruvate + L-Glutamate (R00986, EC 4.1.3.27). Catalysed by anthranilate synthase component I: trpE; anthranilate synthase component II: trpG; anthranilate synthase/phosphoribosyltransferase: trpD.
2) Anthranilate <=> N-(5-Phospho-D-ribosyl)anthranilate. N-(5-Phospho-D-ribosyl)anthranilate + Diphosphate <=> Anthranilate + 5-Phospho-alpha-D-ribose 1-diphosphate (R01073, EC 2.4.2.18). Catalysed by anthranilate synthase/phosphoribosyltransferase: trpD.
3) N-(5-Phospho-D-ribosyl)anthranilate <=> 1-(2-Carboxyphenylamino)-1-deoxy-D-ribulose 5-phosphate (R03509, EC 5.3.1.24). Catalysed by phosphoribosylanthranilate isomerase: PNIG_a0237; indole-3-glycerol phosphate synthase / phosphoribosylanthranilate isomerase: trpCF (PNIG_a1717).
4) 1-(2-Carboxyphenylamino)-1-deoxy-D-ribulose 5-phosphate <=> Indoleglycerol phosphate. 1-(2-Carboxyphenylamino)-1-deoxy-D-ribulose 5-phosphate <=> Indoleglycerol phosphate + CO2 + H2O (R03508, EC 4.1.1.48). Catalysed by indole-3-glycerol phosphate synthase / phosphoribosylanthranilate isomerase: trpCF.
5) Indoleglycerol phosphate <=> L-Tryptophan. L-Serine + Indoleglycerol phosphate <=> L-Tryptophan + D-Glyceraldehyde 3-phosphate + H2O (R02722, EC 4.2.1.20). Catalysed by tryptophan synthase alpha chain: trpA (PNIG_a1715); tryptophan synthase beta chain: trpB (PNIG_a1716).

## Glyoxylate cycle (module M00012, complete in this genome)
1) Acetyl-CoA + Oxaloacetate <=> Citrate. Reaction R00351 (gltA, prpC), as in step 1 of module M00009.
2) Citrate <=> cis-Aconitate. Reaction R01325 (acnA, acnB), as in step 2 of module M00009.
3) cis-Aconitate <=> Isocitrate. Reaction R01900 (acnA, acnB), as in step 2 of module M00009.
4) Isocitrate <=> Glyoxylate. Isocitrate <=> Succinate + Glyoxylate (R00479, EC 4.1.3.1). Catalysed by isocitrate/methylisocitrate lyase: aceA.
5) Acetyl-CoA + Glyoxylate <=> (S)-Malate. (S)-Malate + CoA <=> Acetyl-CoA + H2O + Glyoxylate (R00472, EC 2.3.3.9). Catalysed by malate synthase: aceB (PNIG_b0075).
6) (S)-Malate <=> Oxaloacetate. Reaction R00342 (mdh), as in step 10 of module M00009.

## Ornithine biosynthesis, glutamate => ornithine (module M00028, complete in this genome)
1) L-Glutamate <=> N-Acetyl-L-glutamate. Acetyl-CoA + L-Glutamate <=> CoA + N-Acetyl-L-glutamate (R00259, EC 2.3.1.1). Catalysed by argininosuccinate lyase / amino-acid N-acetyltransferase: argHA (PNIG_a2964).
2) N-Acetyl-L-glutamate <=> N-Acetyl-L-glutamate 5-phosphate. ATP + N-Acetyl-L-glutamate <=> ADP + N-Acetyl-L-glutamate 5-phosphate (R02649, EC 2.7.2.8). Catalysed by acetylglutamate kinase: argB (PNIG_a2967).
3) N-Acetyl-L-glutamate 5-phosphate <=> N-Acetyl-L-glutamate 5-semialdehyde. N-Acetyl-L-glutamate 5-semialdehyde + Orthophosphate + NADP+ <=> N-Acetyl-L-glutamate 5-phosphate + NADPH + H+ (R03443, EC 1.2.1.38). Catalysed by N-acetyl-gamma-glutamyl-phosphate reductase: argC (PNIG_a2968).
4) N-Acetyl-L-glutamate 5-semialdehyde <=> N-Acetylornithine. N-Acetylornithine + 2-Oxoglutarate <=> N-Acetyl-L-glutamate 5-semialdehyde + L-Glutamate (R02283, EC 2.6.1.11). Catalysed by acetylornithine/N-succinyldiaminopimelate aminotransferase: argD.
5) N-Acetylornithine <=> L-Ornithine. N-Acetylornithine + H2O <=> Acetate + L-Ornithine (R00669, EC 3.5.1.16). Catalysed by acetylornithine deacetylase: argE (PNIG_a2969).

## Guanine ribonucleotide biosynthesis, IMP => GDP,GTP (module M00050, complete in this genome)
1) IMP <=> Xanthosine 5'-phosphate. IMP + NAD+ + H2O <=> Xanthosine 5'-phosphate + NADH + H+ (R01130, EC 1.1.1.205). Catalysed by IMP dehydrogenase: guaB (PNIG_a0778).
2) Xanthosine 5'-phosphate <=> GMP. ATP + Xanthosine 5'-phosphate + Ammonia <=> AMP + Diphosphate + GMP (R01230, EC 6.3.5.2). Catalysed by GMP synthase (glutamine-hydrolysing): guaA (PNIG_a0779). Alternatively: ATP + Xanthosine 5'-phosphate + L-Glutamine + H2O <=> AMP + Diphosphate + GMP + L-Glutamate (R01231, EC 6.3.5.2). Catalysed by GMP synthase (glutamine-hydrolysing): guaA.
3) GMP <=> GDP. ATP + GMP <=> ADP + GDP (R00332, EC 2.7.4.8). Catalysed by guanylate kinase: gmk (PNIG_a3548).
4) GDP <=> GTP. ATP + GDP <=> ADP + GTP (R00330, EC 2.7.4.6). Catalysed by nucleoside-diphosphate kinase: ndk.

## Pyrimidine ribonucleotide biosynthesis, UMP => UDP/UTP,CDP/CTP (module M00052, complete in this genome)
1) UMP <=> UDP. ATP + UMP <=> ADP + UDP (R00158, EC 2.7.4.22). Catalysed by uridylate kinase: pyrH (PNIG_a2694).
2) UDP <=> UTP. ATP + UDP <=> ADP + UTP (R00156, EC 2.7.4.6). Catalysed by nucleoside-diphosphate kinase: ndk.
3) UTP <=> CTP. ATP + UTP + Ammonia <=> ADP + Orthophosphate + CTP (R00571, EC 6.3.4.2). Catalysed by CTP synthase: pyrG (PNIG_a0897). Alternatively: ATP + UTP + L-Glutamine + H2O <=> ADP + Orthophosphate + CTP + L-Glutamate (R00573, EC 6.3.4.2). Catalysed by CTP synthase: pyrG.
4) CTP <=> CDP. ATP + CDP <=> ADP + CTP (R00570, EC 2.7.4.6). Catalysed by nucleoside-diphosphate kinase: ndk.

## NAD biosynthesis, aspartate => quinolinate => NAD (module M00115, complete in this genome)
1) L-Aspartate <=> Iminoaspartate. L-Aspartate + Oxygen <=> Iminoaspartate + Hydrogen peroxide (R00481, EC 1.4.3.16). Catalysed by L-aspartate oxidase: nadB (PNIG_a0880).
2) Iminoaspartate <=> Quinolinate. Quinolinate + 2 H2O + Orthophosphate <=> Iminoaspartate + Glycerone phosphate (R04292, EC 2.5.1.72). Catalysed by quinolinate synthase: nadA (PNIG_a2525).
3) Quinolinate <=> Nicotinate D-ribonucleotide. Nicotinate D-ribonucleotide + Diphosphate + CO2 <=> Quinolinate + 5-Phospho-alpha-D-ribose 1-diphosphate (R03348, EC 2.4.2.19). Catalysed by nicotinate-nucleotide pyrophosphorylase (carboxylating): nadC (PNIG_a0476).
4) Nicotinate D-ribonucleotide <=> Deamino-NAD+. ATP + Nicotinate D-ribonucleotide <=> Diphosphate + Deamino-NAD+ (R03005, EC 2.7.7.18). Catalysed by nicotinate-nucleotide adenylyltransferase: nadD (PNIG_a1246).
5) Deamino-NAD+ <=> NAD+. ATP + Deamino-NAD+ + Ammonia <=> AMP + Diphosphate + NAD+ (R00189, EC 6.3.1.5). Catalysed by NAD+ synthase: nadE (PNIG_a0088).

## Coenzyme A biosynthesis, pantothenate => CoA (module M00120, complete in this genome)
1) Pantothenate <=> D-4'-Phosphopantothenate. ATP + Pantothenate <=> ADP + D-4'-Phosphopantothenate (R03018, EC 2.7.1.33). Catalysed by type III pantothenate kinase: coaX (PNIG_a3693).
2) D-4'-Phosphopantothenate <=> (R)-4'-Phosphopantothenoyl-L-cysteine. CTP + D-4'-Phosphopantothenate + L-Cysteine <=> CMP + Diphosphate + (R)-4'-Phosphopantothenoyl-L-cysteine (R04231, EC 6.3.2.5). Catalysed by phosphopantothenoylcysteine decarboxylase / phosphopantothenate---cysteine ligase: dfp (PNIG_a3359).
3) (R)-4'-Phosphopantothenoyl-L-cysteine <=> Pantetheine 4'-phosphate. (R)-4'-Phosphopantothenoyl-L-cysteine <=> Pantetheine 4'-phosphate + CO2 (R03269, EC 4.1.1.36). Catalysed by phosphopantothenoylcysteine decarboxylase / phosphopantothenate---cysteine ligase: dfp.
4) Pantetheine 4'-phosphate <=> Dephospho-CoA. ATP + Pantetheine 4'-phosphate <=> Diphosphate + Dephospho-CoA (R03035, EC 2.7.7.3). Catalysed by pantetheine-phosphate adenylyltransferase: coaD (PNIG_a2959).
5) Dephospho-CoA <=> CoA. ATP + Dephospho-CoA <=> ADP + CoA (R00130, EC 2.7.1.24). Catalysed by dephospho-CoA kinase: coaE (PNIG_a0469).

## Biotin biosynthesis, pimeloyl-ACP/CoA => biotin (module M00123, complete in this genome)
1) Pimeloyl-[acyl-carrier protein] <=> 8-Amino-7-oxononanoate. Pimeloyl-[acyl-carrier protein] + L-Alanine <=> 8-Amino-7-oxononanoate + Acyl-carrier protein + CO2 (R10124, EC 2.3.1.47). Catalysed by 8-amino-7-oxononanoate synthase: bioF (PNIG_a2112).
2) New starting compound: Pimeloyl-CoA <=> 8-Amino-7-oxononanoate. Pimeloyl-CoA + L-Alanine <=> 8-Amino-7-oxononanoate + CoA + CO2 (R03210, EC 2.3.1.47). Catalysed by 8-amino-7-oxononanoate synthase: bioF.
3) 8-Amino-7-oxononanoate <=> 7,8-Diaminononanoate. S-Adenosyl-L-methionine + 8-Amino-7-oxononanoate <=> S-Adenosyl-4-methylthio-2-oxobutanoate + 7,8-Diaminononanoate (R03231, EC 2.6.1.62). Catalysed by adenosylmethionine---8-amino-7-oxononanoate aminotransferase: bioA (PNIG_a2114).
4) 7,8-Diaminononanoate <=> Dethiobiotin. ATP + 7,8-Diaminononanoate + CO2 <=> ADP + Orthophosphate + Dethiobiotin (R03182, EC 6.3.3.3). Catalysed by dethiobiotin synthetase: bioD (PNIG_a2110).
5) Dethiobiotin <=> Biotin. Dethiobiotin + Sulfur donor + 2 S-Adenosyl-L-methionine + 2 e- + 2 H+ <=> Biotin + 2 L-Methionine + 2 5'-Deoxyadenosine (R01078, EC 2.8.1.6). Catalysed by biotin synthase: bioB (PNIG_a2113).

## Adenine ribonucleotide biosynthesis, IMP => ADP,ATP (module M00049, complete in this genome)
1) IMP <=> N6-(1,2-Dicarboxyethyl)-AMP. GTP + IMP + L-Aspartate <=> GDP + Orthophosphate + N6-(1,2-Dicarboxyethyl)-AMP (R01135, EC 6.3.4.4). Catalysed by adenylosuccinate synthase: purA (PNIG_a0315), purA (PNIG_a2606).
2) N6-(1,2-Dicarboxyethyl)-AMP <=> AMP. N6-(1,2-Dicarboxyethyl)-AMP <=> Fumarate + AMP (R01083, EC 4.3.2.2). Catalysed by adenylosuccinate lyase: purB.
3) AMP <=> ADP. ATP + AMP <=> 2 ADP (R00127, EC 2.7.4.3). Catalysed by adenylate kinase: adk (PNIG_a1566).
4) ADP <=> ATP. ATP + NDP <=> ADP + Nucleoside triphosphate (R00331, EC 2.7.4.6). Catalysed by nucleoside-diphosphate kinase: ndk.

## Polyamine biosynthesis, arginine => agmatine => putrescine => spermidine (module M00133, complete in this genome)
1) L-Arginine <=> Agmatine. L-Arginine <=> Agmatine + CO2 (R00566, EC 4.1.1.19). Catalysed by arginine decarboxylase: speA (PNIG_a1302), ldcC (PNIG_a1330), speA (PNIG_a3613).
2) Agmatine <=> Putrescine. Agmatine + H2O <=> Putrescine + Urea (R01157, EC 3.5.3.11). Catalysed by agmatinase: speB (PNIG_a1303), speB (PNIG_b0445).
3) New starting compound: S-Adenosyl-L-methionine <=> S-Adenosylmethioninamine. S-Adenosyl-L-methionine + H+ <=> S-Adenosylmethioninamine + CO2 (R00178, EC 4.1.1.50). Catalysed by S-adenosylmethionine decarboxylase: speD (PNIG_a0223).
4) S-Adenosylmethioninamine + Putrescine <=> Spermidine. S-Adenosylmethioninamine + Putrescine <=> 5'-Methylthioadenosine + Spermidine (R01920, EC 2.5.1.16). Catalysed by spermidine synthase: speE (PNIG_a0046), PNIG_a0194, speE (PNIG_a3614), speE (PNIG_b0041).

## CMP-KDO biosynthesis, ribulose-5P => CMP-KDO (module M00063, complete in this genome)
1) D-Ribulose 5-phosphate <=> D-Arabinose 5-phosphate. D-Arabinose 5-phosphate <=> D-Ribulose 5-phosphate (R01530, EC 5.3.1.13). Catalysed by arabinose-5-phosphate isomerase: PNIG_a0506, PNIG_a3249.
2) D-Arabinose 5-phosphate <=> 3-Deoxy-D-manno-octulosonate 8-phosphate. 3-Deoxy-D-manno-octulosonate 8-phosphate + Orthophosphate <=> Phosphoenolpyruvate + D-Arabinose 5-phosphate + H2O (R03254, EC 2.5.1.55). Catalysed by 2-dehydro-3-deoxyphosphooctonate aldolase (KDO 8-P synthase): kdsA (PNIG_a0503), kdsA (PNIG_a1282).
3) 3-Deoxy-D-manno-octulosonate 8-phosphate <=> 3-Deoxy-D-manno-octulosonate. 3-Deoxy-D-manno-octulosonate 8-phosphate + H2O <=> 3-Deoxy-D-manno-octulosonate + Orthophosphate (R03350, EC 3.1.3.45). Catalysed by 3-deoxy-D-manno-octulosonate 8-phosphate phosphatase (KDO 8-P phosphatase): kdsC (PNIG_a0504), kdsC (PNIG_a3250).
4) 3-Deoxy-D-manno-octulosonate <=> CMP-3-deoxy-D-manno-octulosonate. CTP + 3-Deoxy-D-manno-octulosonate <=> Diphosphate + CMP-3-deoxy-D-manno-octulosonate (R03351, EC 2.7.7.38). Catalysed by 3-deoxy-manno-octulosonate cytidylyltransferase (CMP-KDO synthetase): kdsB (PNIG_a0505), kdsB (PNIG_a2167).

## Histidine degradation, histidine => N-formiminoglutamate => glutamate (module M00045, complete in this genome)
1) L-Histidine <=> Urocanate. L-Histidine <=> Urocanate + Ammonia (R01168, EC 4.3.1.3). Catalysed by histidine ammonia-lyase: hutH (PNIG_a3496), hutH (PNIG_b0550).
2) Urocanate <=> 4-Imidazolone-5-propanoate. 4-Imidazolone-5-propanoate <=> Urocanate + H2O (R02914, EC 4.2.1.49). Catalysed by urocanate hydratase: hutU (PNIG_a3495).
3) 4-Imidazolone-5-propanoate <=> N-Formimino-L-glutamate. 4-Imidazolone-5-propanoate + H2O <=> N-Formimino-L-glutamate (R02288, EC 3.5.2.7). Catalysed by imidazolonepropionase: hutI (PNIG_a3491).
4) N-Formimino-L-glutamate <=> N-Formyl-L-glutamate. Reaction R02286. No gene is listed for this step.
5) N-Formyl-L-glutamate <=> L-Glutamate. Reaction R00525. No gene is listed for this step.
  Alternative to steps 4-5: N-Formimino-L-glutamate <=> L-Glutamate. N-Formimino-L-glutamate + H2O <=> L-Glutamate + Formamide (R02285, EC 3.5.3.8). Catalysed by formiminoglutamase: hutG (PNIG_a3488).

## Entner-Doudoroff pathway, glucose-6P => glyceraldehyde-3P + pyruvate (module M00008, complete in this genome)
1) beta-D-Glucose 6-phosphate <=> D-Glucono-1,5-lactone 6-phosphate. Reaction R02736 (zwf), as in step 1 of module M00004.
2) D-Glucono-1,5-lactone 6-phosphate <=> 6-Phospho-D-gluconate. Reaction R02035 (devB), as in step 2 of module M00004.
3) 6-Phospho-D-gluconate <=> 2-Dehydro-3-deoxy-6-phospho-D-gluconate. 6-Phospho-D-gluconate <=> 2-Dehydro-3-deoxy-6-phospho-D-gluconate + H2O (R02036, EC 4.2.1.12). Catalysed by phosphogluconate dehydratase: edd (PNIG_a1820).
4) 2-Dehydro-3-deoxy-6-phospho-D-gluconate <=> D-Glyceraldehyde 3-phosphate + Pyruvate (R05605, EC 4.1.2.14). Catalysed by 2-dehydro-3-deoxyphosphogluconate aldolase / (4S)-4-hydroxy-2-oxoglutarate aldolase: eda (PNIG_a1821).

## Assimilatory sulfate reduction, sulfate => H2S (module M00176, complete in this genome)
1) Sulfate <=> Adenylyl sulfate. ATP + Sulfate <=> Diphosphate + Adenylyl sulfate (R00529, EC 2.7.7.4). Catalysed by sulfate adenylyltransferase subunit 1: cysN (PNIG_a0247); sulfate adenylyltransferase subunit 2: cysD (PNIG_a0248).
2) Adenylyl sulfate <=> 3'-Phosphoadenylyl sulfate. ATP + Adenylyl sulfate <=> ADP + 3'-Phosphoadenylyl sulfate (R00509, EC 2.7.1.25). Catalysed by adenylylsulfate kinase: cysC (PNIG_a0245).
3) 3'-Phosphoadenylyl sulfate <=> Sulfite. Thioredoxin + 3'-Phosphoadenylyl sulfate <=> Thioredoxin disulfide + Sulfite + Adenosine 3',5'-bisphosphate (R02021, EC 1.8.4.8). Catalysed by phosphoadenosine phosphosulfate reductase: cysH (PNIG_a0173).
4) Sulfite <=> Hydrogen sulfide. Hydrogen sulfide + 3 NADP+ + 3 H2O <=> Sulfite + 3 NADPH + 3 H+ (R00858, EC 1.8.1.2). Catalysed by sulfite reductase (NADPH) flavoprotein alpha-component: cysJ (PNIG_a0171); sulfite reductase (NADPH) hemoprotein beta-component: cysI (PNIG_a0172).

## Glycine cleavage system (module M00621, complete in this genome)
1) Glycine + Lipoylprotein <=> [Protein]-S8-aminomethyldihydrolipoyllysine + CO2 (R03425, EC 1.4.4.2). Catalysed by glycine cleavage system P protein (glycine dehydrogenase): gcvP (PNIG_a3156).
2) [Protein]-S8-aminomethyldihydrolipoyllysine + Tetrahydrofolate <=> Dihydrolipoylprotein + 5,10-Methylenetetrahydrofolate + Ammonia (R04125, EC 2.1.2.10). Catalysed by glycine cleavage system T protein (aminomethyltransferase): gcvT (PNIG_a3158).
3) Dihydrolipoylprotein <=> Lipoylprotein. Dihydrolipoylprotein + NAD+ <=> Lipoylprotein + NADH + H+ (R03815, EC 1.8.1.4). Catalysed by dihydrolipoyl dehydrogenase: pdhD.
4) From the substrate of step 2: Glycine + Tetrahydrofolate <=> Ammonia + 5,10-Methylenetetrahydrofolate. Glycine + Tetrahydrofolate + NAD+ <=> 5,10-Methylenetetrahydrofolate + Ammonia + CO2 + NADH + H+ (R01221, EC 1.4.1.27). Catalysed by glycine cleavage system P protein (glycine dehydrogenase): gcvP; dihydrolipoyl dehydrogenase: pdhD; glycine cleavage system T protein (aminomethyltransferase): gcvT; glycine cleavage system H protein: gcvH (PNIG_a3157).

## Galactose degradation, Leloir pathway, galactose => alpha-D-glucose-1P (module M00632, complete in this genome)
1) D-Galactose <=> alpha-D-Galactose (R10619, EC 5.1.3.3). Catalysed by aldose 1-epimerase: galM (PNIG_a2377), galM (PNIG_p0043).
2) alpha-D-Galactose <=> alpha-D-Galactose 1-phosphate. ATP + alpha-D-Galactose <=> ADP + alpha-D-Galactose 1-phosphate (R01092, EC 2.7.1.6). Catalysed by galactokinase: galK (PNIG_a2380), galK (PNIG_p0028).
3) alpha-D-Galactose 1-phosphate + UDP-glucose <=> UDP-alpha-D-galactose + D-Glucose 1-phosphate. UDP-glucose + alpha-D-Galactose 1-phosphate <=> D-Glucose 1-phosphate + UDP-alpha-D-galactose (R00955, EC 2.7.7.12). Catalysed by UDPglucose--hexose-1-phosphate uridylyltransferase: galT (PNIG_a2381), PNIG_p0027.
4) UDP-alpha-D-galactose <=> UDP-glucose. UDP-glucose <=> UDP-alpha-D-galactose (R00291, EC 5.1.3.2). Catalysed by UDP-glucose 4-epimerase: galE (PNIG_a0570), galE (PNIG_p0026).

## Leucine biosynthesis, 2-oxoisovalerate => 2-oxoisocaproate (module M00432, complete in this genome)
1) 3-Methyl-2-oxobutanoic acid + Acetyl-CoA <=> alpha-Isopropylmalate. alpha-Isopropylmalate + CoA <=> Acetyl-CoA + 3-Methyl-2-oxobutanoic acid + H2O (R01213, EC 2.3.3.13). Catalysed by 2-isopropylmalate synthase: leuA (PNIG_a3673).
2) alpha-Isopropylmalate => (2R,3S)-3-Isopropylmalate. alpha-Isopropylmalate <=> 2-Isopropylmaleate + H2O (R03968, EC 4.2.1.33). Catalysed by 3-isopropylmalate/(R)-2-methylmalate dehydratase large subunit: leuC (PNIG_a3671); 3-isopropylmalate/(R)-2-methylmalate dehydratase small subunit: leuD (PNIG_a3670). Then: (2R,3S)-3-Isopropylmalate <=> 2-Isopropylmaleate + H2O (R04001, EC 4.2.1.33). Catalysed by 3-isopropylmalate/(R)-2-methylmalate dehydratase large subunit: leuC; 3-isopropylmalate/(R)-2-methylmalate dehydratase small subunit: leuD.
3) (2R,3S)-3-Isopropylmalate <=> 4-Methyl-2-oxopentanoate. (2R,3S)-3-Isopropylmalate + NAD+ <=> (2S)-2-Isopropyl-3-oxosuccinate + NADH + H+ (R04426, EC 1.1.1.85). Catalysed by 3-isopropylmalate dehydrogenase: leuB (PNIG_a3672). Then: 4-Methyl-2-oxopentanoate + CO2 <=> (2S)-2-Isopropyl-3-oxosuccinate (R01652). Non-enzymatic.

## Fatty acid biosynthesis, initiation (module M00082, complete in this genome)
1) Acetyl-CoA <=> Malonyl-CoA. ATP + Acetyl-CoA + HCO3- <=> ADP + Orthophosphate + Malonyl-CoA (R00742, EC 6.4.1.2). Catalysed by acetyl-CoA carboxylase, biotin carboxylase subunit: accC (PNIG_a0304); acetyl-CoA carboxylase carboxyl transferase subunit alpha: accA (PNIG_a2670); acetyl-CoA carboxylase carboxyl transferase subunit beta: accD (PNIG_a2744); acetyl-CoA carboxylase biotin carboxyl carrier protein: accB (PNIG_a0302).
